GCA_002959915.1 (dienerlab/2026_strain_course): L-tyrosine biosynthesis I
Organism: an organism or community that the file does not name
12 reactions and 1 gene.

1. methionine aminotransferase (rxn11208_c0), EC 2.6.1.1, 2.6.1.57, 2.6.1.5, 2.6.1.27
   L-Tyrosine + 4-methylthio 2-oxobutyrate <=> L-Methionine + p-hydroxyphenylpyruvate  (cytosol)
   Genes: PPDE01000005_1_135

2. 2-keto-4-methylthiobutyrate transamination (rxn05108_c0), EC 2.6.1.1, 2.6.1.57, 2.6.1.27
   L-Glutamate + 4-methylthio 2-oxobutyrate <=> 2-Oxoglutarate + L-Methionine  (cytosol)
   Genes: PPDE01000005_1_135

3. L-Aspartate:2-oxoglutarate aminotransferase (rxn00260_c0), EC 2.6.1.1, 2.6.1.57, 2.6.1.27
   2-Oxoglutarate + L-Aspartate <=> L-Glutamate + Oxaloacetate  (cytosol)
   Genes: PPDE01000005_1_135

4. L-Tryptophan:2-oxoglutarate aminotransferase (rxn00483_c0), EC 2.6.1.1, 2.6.1.57, 2.6.1.27
   2-Oxoglutarate + L-Tryptophan <=> L-Glutamate + Indolepyruvate  (cytosol)
   Genes: PPDE01000005_1_135

5. L-Phenylalanine:2-oxoglutarate aminotransferase (rxn00493_c0), EC 2.6.1.1, 2.6.1.57, 2.6.1.27
   2-Oxoglutarate + L-Phenylalanine <=> L-Glutamate + Phenylpyruvate  (cytosol)
   Genes: PPDE01000005_1_135

6. L-Tyrosine:2-oxoglutarate aminotransferase (rxn00527_c0), EC 2.6.1.1, 2.6.1.57, 2.6.1.27
   2-Oxoglutarate + L-Tyrosine <=> L-Glutamate + p-hydroxyphenylpyruvate  (cytosol)
   Genes: PPDE01000005_1_135

7. L-Cysteine:2-oxoglutarate aminotransferase (rxn00647_c0), EC 2.6.1.1, 2.6.1.57, 2.6.1.27
   2-Oxoglutarate + L-Cysteine <=> L-Glutamate + Mercaptopyruvate  (cytosol)
   Genes: PPDE01000005_1_135

8. L-Cysteate:2-oxoglutarate aminotransferase (rxn01757_c0), EC 2.6.1.1, 2.6.1.57, 2.6.1.27
   2-Oxoglutarate + L-Cysteate <=> L-Glutamate + 3-Sulfopyruvate  (cytosol)
   Genes: PPDE01000005_1_135

9. 3-Sulfino-L-alanine:2-oxoglutarate aminotransferase (rxn01906_c0), EC 2.6.1.1, 2.6.1.57, 2.6.1.27
   2-Oxoglutarate + 3-Sulfinoalanine <=> L-Glutamate + 3-Sulfinopyruvate  (cytosol)
   Genes: PPDE01000005_1_135

10. 5-Hydroxy-L-tryptophan:2-oxoglutarate aminotransferase (rxn01947_c0), EC 2.6.1.1, 2.6.1.57, 2.6.1.27
   2-Oxoglutarate + 5-Hydroxy-L-tryptophan <=> L-Glutamate + 5-Hydroxyindolepyruvate  (cytosol)
   Genes: PPDE01000005_1_135

11. L-erythro-4-Hydroxyglutamate:2-oxoglutarate aminotransferase (rxn15507_c0), EC 2.6.1.1, 2.6.1.57, 2.6.1.27
   2-Oxoglutarate + (2S,4R)-2-amino-4-hydroxypentanedioate <=> L-Glutamate + (2R)-2-hydroxy-4-oxopentanedioate  (cytosol)
   Genes: PPDE01000005_1_135

12. L-arogenate:2-oxoglutarate aminotransferase (rxn01270_c0), EC 2.6.1.1, 2.6.1.57, 2.6.1.27
   Oxaloacetate + Pretyrosine <=> L-Aspartate + Prephenate  (cytosol)
   Genes: PPDE01000005_1_135